iTri101 (Robaina/cgem_galapagos): Exchange
Organism: an organism or community that the file does not name
28 reactions.

Boundary reactions, extracellular, closed by default: BET; Urea.
Boundary reactions, extracellular, leaves the system: biomass; Hydrogen_gas; Bicarbonate; Ammonium; Nitrite; Nitrate.
Boundary reactions, extracellular, both ways: BIOT; Calcium_II; Carbon-Monoxide; Cobalt_II; Copper_II; Potassium; Mg; Mn2; Nitrogen_gas; Sodium; O2; H; Sulfate; Zinc_II.
Boundary reactions, extracellular, enters the system: Carbon_dioxide; Iron_II; Iron_III; Water; photon; Inorganic phosphate.